One subsystem of blankName (saracardoso/Metabolic_Models), a genome-scale metabolic model of Homo sapiens: 4034 reactions and 586 genes (part 3 of 21).

reaction | equation | compartment | EC | gene rule | PMID
MAR06154 | glutathionyl-leukotriene C4 [cytosol] + HCO3- [cytosol] + leukotriene E4 [extracellular] => glutathionyl-leukotriene C4 [extracellular] + HCO3- [extracellular] + leukotriene E4 [cytosol] | several | - | SLCO1B1 | 14579113, 11076396 Closed in the default model.
MAR01286 | leukotriene E4 [cytosol] => leukotriene E4 [peroxisome] | several | - | - | -
MAR01089 | leukotriene E4 [cytosol] <=> leukotriene E4 [nucleus] | several | - | - | -
MAR06155 | HCO3- [cytosol] + leukotriene E4 [extracellular] + S-glutathionyl-2-4-dinitrobenzene [cytosol] => HCO3- [extracellular] + leukotriene E4 [cytosol] + S-glutathionyl-2-4-dinitrobenzene [extracellular] | several | - | SLCO1B1 | 14579113, 11076396 Closed in the default model.
MAR06156 | HCO3- [cytosol] + leukotriene E4 [extracellular] + S-glutathionyl-ethacrynic acid [cytosol] => HCO3- [extracellular] + leukotriene E4 [cytosol] + S-glutathionyl-ethacrynic acid [extracellular] | several | - | SLCO1B1 | 14579113, 11076396 Closed in the default model.
MAR06107 | bilirubin-monoglucuronoside [extracellular] + GSH [cytosol] + HCO3- [cytosol] => bilirubin-monoglucuronoside [cytosol] + GSH [extracellular] + HCO3- [extracellular] | several | - | SLCO1B1 | 11076394, 11076396, 14579113 Closed in the default model.
MAR06258 | bilirubin-monoglucuronoside [cytosol] <=> bilirubin-monoglucuronoside [extracellular] | several | - | SLC22A10 | 12883891, 12856180, 11023036, 1554704, 18021224, 4553030, 793184, 8725559, 8781017, 12739169
MAR06160 | bilirubin-monoglucuronoside [extracellular] + glutathionyl-leukotriene C4 [cytosol] + HCO3- [cytosol] => bilirubin-monoglucuronoside [cytosol] + glutathionyl-leukotriene C4 [extracellular] + HCO3- [extracellular] | several | - | SLCO1B1 | 14579113, 11076396 Closed in the default model.
MAR08633 | ATP [cytosol] + bilirubin-monoglucuronoside [cytosol] + H2O [cytosol] => ADP [cytosol] + bilirubin-monoglucuronoside [extracellular] + H+ [cytosol] + Pi [cytosol] | several | - | ABCC1 | -
MAR06161 | bilirubin-monoglucuronoside [extracellular] + HCO3- [cytosol] + S-glutathionyl-2-4-dinitrobenzene [cytosol] => bilirubin-monoglucuronoside [cytosol] + HCO3- [extracellular] + S-glutathionyl-2-4-dinitrobenzene [extracellular] | several | - | SLCO1B1 | 14579113, 11076396 Closed in the default model.
Glucuronidated Compound Transport | bilirubin-monoglucuronoside [cytosol] => bilirubin-monoglucuronoside [endoplasmic reticulum] | several | - | - | - Closed in the default model.
MAR01897 | ATP [endoplasmic reticulum] + bilirubin-monoglucuronoside [endoplasmic reticulum] + H2O [endoplasmic reticulum] => ADP [endoplasmic reticulum] + bilirubin-monoglucuronoside [extracellular] + H+ [endoplasmic reticulum] + Pi [endoplasmic reticulum] | several | - | ABCC2 or ABCC1 | 16983557, 16847695 Closed in the default model.
MAR06162 | bilirubin-monoglucuronoside [extracellular] + HCO3- [cytosol] + S-glutathionyl-ethacrynic acid [cytosol] => bilirubin-monoglucuronoside [cytosol] + HCO3- [extracellular] + S-glutathionyl-ethacrynic acid [extracellular] | several | - | SLCO1B1 | 14579113, 11076396 Closed in the default model.
MAR08632 | bilirubin-monoglucuronoside [extracellular] + HCO3- [cytosol] => bilirubin-monoglucuronoside [cytosol] + HCO3- [extracellular] | several | - | SLCO1B3 or SLCO1B1 | - Closed in the default model.
MAR06110 | bilirubin [extracellular] + HCO3- [cytosol] + S-glutathionyl-ethacrynic acid [cytosol] => bilirubin [cytosol] + HCO3- [extracellular] + S-glutathionyl-ethacrynic acid [extracellular] | several | - | SLCO1A2 and SLCO1B3 | 14579113, 11076396 Closed in the default model.
MAR06243 | serotonin [cytosol] => serotonin [extracellular] | several | - | SLC22A2 or SLC22A3 or SLC29A4 or SLC22A1 | 12883891 Closed in the default model.
MAR06215 | GSH [cytosol] + HCO3- [cytosol] + serotonin [extracellular] => GSH [extracellular] + HCO3- [extracellular] + serotonin [cytosol] | several | - | SLCO1A2 and SLCO1B3 | 14579113 Closed in the default model.
Serotonin Transport by Ent4 | H+ [extracellular] + serotonin [extracellular] <=> H+ [cytosol] + serotonin [cytosol] | several | - | SLC29A4 | -
MAR06244 | 2 K+ [cytosol] + 2 Na+ [extracellular] + serotonin [extracellular] => 2 K+ [extracellular] + 2 Na+ [cytosol] + serotonin [cytosol] | several | - | SLC6A4 | -
MAR09612 | Na+ [extracellular] + serotonin [extracellular] => Na+ [cytosol] + serotonin [cytosol] | several | - | - | - Closed in the default model.
MAR06241 | noradrenaline [cytosol] => noradrenaline [extracellular] | several | - | SLC22A2 or SLC22A3 or SLC29A4 or SLC22A1 | 12883891 Closed in the default model.
MAR06214 | GSH [cytosol] + HCO3- [cytosol] + noradrenaline [extracellular] => GSH [extracellular] + HCO3- [extracellular] + noradrenaline [cytosol] | several | - | SLCO1A2 and SLCO1B3 | 14579113 Closed in the default model.
MAR07637 | 2 ATP [cytosol] + 2 H2O [cytosol] + 3 noradrenaline [cytosol] => 2 ADP [cytosol] + 2 H+ [cytosol] + 3 noradrenaline [extracellular] + 2 Pi [cytosol] | several | - | SLC18A1 or SLC18A2 | - Closed in the default model.
MAR06242 | 2 Na+ [extracellular] + noradrenaline [extracellular] => 2 Na+ [cytosol] + noradrenaline [cytosol] | several | - | SLC6A2 or SLC6A3 | -
Secretion of Noradrenaline  via Secretory Vesicle (ATP Driven) | ATP [cytosol] + H2O [cytosol] + noradrenaline [cytosol] => ADP [cytosol] + H+ [cytosol] + noradrenaline [extracellular] + Pi [cytosol] | several | 2.7.7.18 | SLC18A1 or SLC18A2 | 12827358, 15383652 Closed in the default model.
MAR09615 | Na+ [extracellular] + noradrenaline [extracellular] => Na+ [cytosol] + noradrenaline [cytosol] | several | - | SLC6A2 or SLC6A3 | - Closed in the default model.
MAR06270 | prostaglandin F1alpha [cytosol] => prostaglandin F1alpha [extracellular] | several | - | SLC22A10 | 12883891, 12856180, 11023036, 1554704, 18021224, 4553030, 793184, 8725559, 8781017, 12739169 Closed in the default model.
MAR06196 | glutathionyl-leukotriene C4 [cytosol] + HCO3- [cytosol] + prostaglandin F1alpha [extracellular] => glutathionyl-leukotriene C4 [extracellular] + HCO3- [extracellular] + prostaglandin F1alpha [cytosol] | several | - | SLCO1B1 | 14579113, 11076396 Closed in the default model.
MAR06197 | HCO3- [cytosol] + prostaglandin F1alpha [extracellular] + S-glutathionyl-2-4-dinitrobenzene [cytosol] => HCO3- [extracellular] + prostaglandin F1alpha [cytosol] + S-glutathionyl-2-4-dinitrobenzene [extracellular] | several | - | SLCO1B1 | 14579113, 11076396 Closed in the default model.
MAR06198 | HCO3- [cytosol] + prostaglandin F1alpha [extracellular] + S-glutathionyl-ethacrynic acid [cytosol] => HCO3- [extracellular] + prostaglandin F1alpha [cytosol] + S-glutathionyl-ethacrynic acid [extracellular] | several | - | SLCO1B1 | 14579113, 11076396 Closed in the default model.
MAR06262 | prostaglandin B2 [cytosol] => prostaglandin B2 [extracellular] | several | - | SLC22A10 | 12883891, 12856180, 11023036, 1554704, 18021224, 4553030, 793184, 8725559, 8781017, 12739169 Closed in the default model.
MAR06172 | glutathionyl-leukotriene C4 [cytosol] + HCO3- [cytosol] + prostaglandin B2 [extracellular] => glutathionyl-leukotriene C4 [extracellular] + HCO3- [extracellular] + prostaglandin B2 [cytosol] | several | - | SLCO1B1 | 14579113, 11076396 Closed in the default model.
MAR06173 | HCO3- [cytosol] + prostaglandin B2 [extracellular] + S-glutathionyl-2-4-dinitrobenzene [cytosol] => HCO3- [extracellular] + prostaglandin B2 [cytosol] + S-glutathionyl-2-4-dinitrobenzene [extracellular] | several | - | SLCO1B1 | 14579113, 11076396 Closed in the default model.
MAR06174 | HCO3- [cytosol] + prostaglandin B2 [extracellular] + S-glutathionyl-ethacrynic acid [cytosol] => HCO3- [extracellular] + prostaglandin B2 [cytosol] + S-glutathionyl-ethacrynic acid [extracellular] | several | - | SLCO1B1 | 14579113, 11076396 Closed in the default model.
MAR06256 | leukotriene F4 [cytosol] => leukotriene F4 [extracellular] | several | - | SLC22A10 | 12883891, 12856180, 11023036, 1554704, 18021224, 4553030, 793184, 8725559, 8781017, 12739169 Closed in the default model.
MAR06157 | glutathionyl-leukotriene C4 [cytosol] + HCO3- [cytosol] + leukotriene F4 [extracellular] => glutathionyl-leukotriene C4 [extracellular] + HCO3- [extracellular] + leukotriene F4 [cytosol] | several | - | SLCO1B1 | 14579113, 11076396 Closed in the default model.
MAR06158 | HCO3- [cytosol] + leukotriene F4 [extracellular] + S-glutathionyl-2-4-dinitrobenzene [cytosol] => HCO3- [extracellular] + leukotriene F4 [cytosol] + S-glutathionyl-2-4-dinitrobenzene [extracellular] | several | - | SLCO1B1 | 14579113, 11076396 Closed in the default model.
MAR06159 | HCO3- [cytosol] + leukotriene F4 [extracellular] + S-glutathionyl-ethacrynic acid [cytosol] => HCO3- [extracellular] + leukotriene F4 [cytosol] + S-glutathionyl-ethacrynic acid [extracellular] | several | - | SLCO1B1 | 14579113, 11076396 Closed in the default model.
MAR06255 | leukotriene B4 [cytosol] => leukotriene B4 [extracellular] | several | - | SLC22A10 | 12883891, 12856180, 11023036, 1554704, 18021224, 4553030, 793184, 8725559, 8781017, 12739169 Closed in the default model.
MAR06151 | glutathionyl-leukotriene C4 [cytosol] + HCO3- [cytosol] + leukotriene B4 [extracellular] => glutathionyl-leukotriene C4 [extracellular] + HCO3- [extracellular] + leukotriene B4 [cytosol] | several | - | SLCO1B1 | 14579113, 11076396 Closed in the default model.
MAR01104 | leukotriene B4 [cytosol] <=> leukotriene B4 [peroxisome] | several | - | - | -
MAR08915 | leukotriene B4 [cytosol] <=> leukotriene B4 [endoplasmic reticulum] | several | - | - | -
MAR06152 | HCO3- [cytosol] + leukotriene B4 [extracellular] + S-glutathionyl-2-4-dinitrobenzene [cytosol] => HCO3- [extracellular] + leukotriene B4 [cytosol] + S-glutathionyl-2-4-dinitrobenzene [extracellular] | several | - | SLCO1B1 | 14579113, 11076396 Closed in the default model.
MAR06153 | HCO3- [cytosol] + leukotriene B4 [extracellular] + S-glutathionyl-ethacrynic acid [cytosol] => HCO3- [extracellular] + leukotriene B4 [cytosol] + S-glutathionyl-ethacrynic acid [extracellular] | several | - | SLCO1B1 | 14579113, 11076396 Closed in the default model.
Folate Transport by Oat1 | AKG [cytosol] + folate [extracellular] + Na+ [extracellular] => AKG [extracellular] + folate [cytosol] + Na+ [cytosol] | several | - | SLC22A6 | - Closed in the default model.
Transport of 2-Hydroxy-Glutarate, Extracellular, Antiport | AKG [extracellular] + 2-Hydroxy-Glutarate [cytosol] => AKG [cytosol] + 2-Hydroxy-Glutarate [extracellular] | several | - | SLC22A8 | - Closed in the default model.
Transport by Oat1/Oat3 into Extracellular Space | AKG [cytosol] + 5-hydroxytryptophol [extracellular] <=> 5-hydroxytryptophol [cytosol] + AKG [extracellular] | several | - | SLC22A8 or SLC22A6 | 14737013
Transport of Glutarate, Extracellular, Antiport | AKG [extracellular] + Glutarate [cytosol] => AKG [cytosol] + Glutarate [extracellular] | several | - | SLC22A8 | - Closed in the default model.
Folate Transport by OATP | folate [extracellular] + HCO3- [cytosol] => folate [cytosol] + HCO3- [extracellular] | several | - | SLCO1A2 or SLCO1B1 | - Closed in the default model.
MAR07685 | hydroxide [extracellular] + THF [cytosol] <=> hydroxide [cytosol] + THF [extracellular] | several | - | SLC19A1 | 9602167
MAR07686 | hydroxide [cytosol] + thiamin-P [extracellular] <=> hydroxide [extracellular] + thiamin-P [cytosol] | several | - | SLC19A1 | 9602167
MAR07687 | 3 hydroxide [extracellular] + thiamin-PPP [cytosol] => 3 hydroxide [cytosol] + thiamin-PPP [extracellular] | several | - | SLC19A1 | 9602167
MAR08745 | hydroxide [cytosol] + thiamin-P [mitochondria] => hydroxide [mitochondria] + thiamin-P [cytosol] | several | - | - | - Closed in the default model.
Thiamine Monophosphate Transport in via Anion Antiport | H2O [cytosol] + thiamin-P [extracellular] <=> H2O [extracellular] + thiamin-P [cytosol] | several | - | SLC19A1 | 10542220, 14770311
Thiamine Monophosphate Transport, Mitochondrial | H2O [mitochondria] + thiamin-P [cytosol] <=> H2O [cytosol] + thiamin-P [mitochondria] | several | - | - | 12014993, 9755848
Hydroxyprogesterone Transport, Antiport | 20alpha-hydroxy-4-pregnen-3-one [extracellular] + hydroxide [cytosol] <=> 20alpha-hydroxy-4-pregnen-3-one [cytosol] + hydroxide [extracellular] | several | - | SLC19A1 | 17687501
MAR07977 | 20alpha-hydroxy-4-pregnen-3-one [cytosol] <=> 20alpha-hydroxy-4-pregnen-3-one [extracellular] | several | - | - | -
Hydroxyprogesterone Transport, Active | 20alpha-hydroxy-4-pregnen-3-one [extracellular] + ATP [cytosol] + H2O [cytosol] + Na+ [extracellular] => 20alpha-hydroxy-4-pregnen-3-one [cytosol] + ADP [cytosol] + H+ [cytosol] + Na+ [cytosol] + Pi [cytosol] | several | - | - | 14980004 Closed in the default model.
Transport of Trans-4-Coumarate, Extracellular | 4-coumarate [cytosol] + hydroxide [extracellular] <=> hydroxide [cytosol] + 4-coumarate [extracellular] | several | - | SLC22A11 | 21538853, 17229912
Transport by Rfc into Extracellular Space | hydroxide [cytosol] + 5,10-methylene-THF [extracellular] <=> 5,10-methylene-THF [cytosol] + hydroxide [extracellular] | several | - | SLC19A1 | 12852262
MAR03950 | 5,10-methylene-THF [cytosol] <=> 5,10-methylene-THF [mitochondria] | several | - | - | -
Transport by ABCa11 into Extracellular Space | 5,10-methylene-THF [cytosol] + ATP [cytosol] + H2O [cytosol] => ADP [cytosol] + H+ [cytosol] + Pi [cytosol] + 5,10-methylene-THF [extracellular] | several | - | ABCB4 or ABCC2 or ABCC1 or ABCC5 or ABCG2 or ABCC11 or ABCC4 | 21568705 Closed in the default model.
Transport by Pcet into Extracellular Space | H+ [extracellular] + 5,10-methylene-THF [extracellular] => 5,10-methylene-THF [cytosol] + H+ [cytosol] | several | - | SLC46A1 | 24653705, 23609145 Closed in the default model.
Transport by Folr into Extracellular Space | 5,10-methylene-THF [extracellular] => 5,10-methylene-THF [cytosol] | several | 3.6.3.44 | FOLR1 or FOLR3 or FOLR2 | 21568705 Closed in the default model.
Tetrahydrofolate Transport via Anion Antiport | H2O [cytosol] + THF [extracellular] <=> H2O [extracellular] + THF [cytosol] | several | - | SLC19A1 | 11375437, 14770311
MAR03952 | THF [cytosol] <=> THF [mitochondria] | several | - | - | -
MAR08134 | THF [cytosol] <=> THF [lysosome] | several | - | - | -
MAR06524 | chloride [extracellular] + Na+ [extracellular] => chloride [cytosol] + Na+ [cytosol] | several | - | SLC12A3 | - Closed in the default model.
MAR06525 | chloride [extracellular] + HCO3- [cytosol] => chloride [cytosol] + HCO3- [extracellular] | several | - | SLC4A1 or CELSR3 or SLC26A4 or SLC26A3 or SLC4A9 or SLC4A3 or SLC4A2 | - Closed in the default model.
MAR06526 | 2 chloride [extracellular] + Na+ [extracellular] + NH4+ [extracellular] => 2 chloride [cytosol] + Na+ [cytosol] + NH4+ [cytosol] | several | - | SLC12A2 or SLC12A1 | - Closed in the default model.
MAR06527 | chloride [extracellular] + NH4+ [extracellular] => chloride [cytosol] + NH4+ [cytosol] | several | - | SLC12A7 or SLC12A4 or SLC12A6 | - Closed in the default model.
MAR06529 | chloride [extracellular] + 2 formate [cytosol] => chloride [cytosol] + 2 formate [extracellular] | several | - | SLC26A4 | -
MAR06038 | formate [extracellular] + L-lactate [cytosol] => formate [cytosol] + L-lactate [extracellular] | several | - | SLC16A8 or SLC16A6 or SLC16A7 or SLC16A3 or SLC16A1 or SLC16A4 or SLC16A5 | 12739169 Closed in the default model.
MAR06037 | formate [cytosol] + propanoate [extracellular] => formate [extracellular] + propanoate [cytosol] | several | - | SLC16A8 or SLC16A6 or SLC16A7 or SLC16A3 or SLC16A1 or SLC16A4 or SLC16A5 | 12739169 Closed in the default model.
MAR06041 | (R)-3-hydroxybutanoate [cytosol] + formate [extracellular] => (R)-3-hydroxybutanoate [extracellular] + formate [cytosol] | several | - | SLC16A8 or SLC16A6 or SLC16A7 or SLC16A3 or SLC16A1 or SLC16A4 or SLC16A5 | 12739169 Closed in the default model.
MAR06040 | formate [cytosol] + retinoate [extracellular] => formate [extracellular] + retinoate [cytosol] | several | - | SLC16A8 or SLC16A6 or SLC16A7 or SLC16A3 or SLC16A1 or SLC16A4 or SLC16A5 | 12739169 Closed in the default model.
MAR08721 | retinoate [cytosol] => retinoate [extracellular] | several | - | - | - Closed in the default model.
MAR06013 | 2-hydroxybutyrate [cytosol] + retinoate [extracellular] => 2-hydroxybutyrate [extracellular] + retinoate [cytosol] | several | - | SLC16A8 or SLC16A6 or SLC16A7 or SLC16A3 or SLC16A1 or SLC16A4 or SLC16A5 | 12739169 Closed in the default model.
MAR08722 | retinoate [cytosol] => retinoate [endoplasmic reticulum] | several | - | - | -
MAR06035 | acetate [cytosol] + retinoate [extracellular] => acetate [extracellular] + retinoate [cytosol] | several | - | SLC16A8 or SLC16A6 or SLC16A7 or SLC16A3 or SLC16A1 or SLC16A4 or SLC16A5 | 12739169 Closed in the default model.
MAR06033 | acetate [extracellular] + L-lactate [cytosol] => acetate [cytosol] + L-lactate [extracellular] | several | - | SLC16A8 or SLC16A6 or SLC16A7 or SLC16A3 or SLC16A1 or SLC16A4 or SLC16A5 | 12739169 Closed in the default model.
MAR06032 | acetate [cytosol] + propanoate [extracellular] => acetate [extracellular] + propanoate [cytosol] | several | - | SLC16A8 or SLC16A6 or SLC16A7 or SLC16A3 or SLC16A1 or SLC16A4 or SLC16A5 | 12739169 Closed in the default model.
MAR06036 | (R)-3-hydroxybutanoate [cytosol] + acetate [extracellular] => (R)-3-hydroxybutanoate [extracellular] + acetate [cytosol] | several | - | SLC16A8 or SLC16A6 or SLC16A7 or SLC16A3 or SLC16A1 or SLC16A4 or SLC16A5 | 12739169 Closed in the default model.
MAR06034 | acetate [cytosol] + butyrate [extracellular] => acetate [extracellular] + butyrate [cytosol] | several | - | SLC16A8 or SLC16A6 or SLC16A7 or SLC16A3 or SLC16A1 or SLC16A4 or SLC16A5 | 12739169 Closed in the default model.
MAR06051 | butyrate [cytosol] + retinoate [extracellular] => butyrate [extracellular] + retinoate [cytosol] | several | - | SLC16A8 or SLC16A6 or SLC16A7 or SLC16A3 or SLC16A1 or SLC16A4 or SLC16A5 | 12739169 Closed in the default model.
MAR06048 | butyrate [extracellular] + L-lactate [cytosol] => butyrate [cytosol] + L-lactate [extracellular] | several | - | SLC16A8 or SLC16A6 or SLC16A7 or SLC16A3 or SLC16A1 or SLC16A4 or SLC16A5 | 12739169 Closed in the default model.
Butyrate Mitochondrial Transport via Proton Symport, Reversible | butyrate [cytosol] + H+ [cytosol] => H+ [mitochondria] + butyrate [mitochondria] | several | - | SLC16A1 | - Closed in the default model.
Butyrate Transport via Proton Symport, Reversible | butyrate [extracellular] + H+ [extracellular] <=> butyrate [cytosol] + H+ [cytosol] | several | - | SLC16A1 | 10510291, 11827462, 12739169, 7835905, 8476015, 9508842, 9649795, 9824713
MAR05998 | H+ [extracellular] + L-lactate [extracellular] => H+ [cytosol] + L-lactate [cytosol] | several | - | SLC16A8 or SLC16A6 or SLC16A7 or SLC16A3 or SLC16A1 or SLC16A4 or SLC16A5 | 12739169, 18305372 Closed in the default model.
MAR06018 | L-lactate [cytosol] + pyruvate [extracellular] => L-lactate [extracellular] + pyruvate [cytosol] | several | - | SLC16A8 or SLC16A6 or SLC16A7 or SLC16A3 or SLC16A1 or SLC16A4 or SLC16A5 | 12739169 Closed in the default model.
MAR06011 | 2-hydroxybutyrate [cytosol] + L-lactate [extracellular] => 2-hydroxybutyrate [extracellular] + L-lactate [cytosol] | several | - | SLC16A8 or SLC16A6 or SLC16A7 or SLC16A3 or SLC16A1 or SLC16A4 or SLC16A5 | 12739169 Closed in the default model.
MAR06042 | L-lactate [cytosol] + propanoate [extracellular] => L-lactate [extracellular] + propanoate [cytosol] | several | - | SLC16A8 or SLC16A6 or SLC16A7 or SLC16A3 or SLC16A1 or SLC16A4 or SLC16A5 | 12739169 Closed in the default model.
MAR06050 | (R)-3-hydroxybutanoate [cytosol] + L-lactate [extracellular] => (R)-3-hydroxybutanoate [extracellular] + L-lactate [cytosol] | several | - | SLC16A8 or SLC16A6 or SLC16A7 or SLC16A3 or SLC16A1 or SLC16A4 or SLC16A5 | 12739169 Closed in the default model.
MAR06049 | L-lactate [cytosol] + retinoate [extracellular] => L-lactate [extracellular] + retinoate [cytosol] | several | - | SLC16A8 or SLC16A6 or SLC16A7 or SLC16A3 or SLC16A1 or SLC16A4 or SLC16A5 | 12739169 Closed in the default model.
MAR08515 | L-lactate [extracellular] + Na+ [extracellular] => L-lactate [cytosol] + Na+ [cytosol] | several | - | SLC5A8 | - Closed in the default model.
MAR09622 | L-lactate [cytosol] + urate [extracellular] => L-lactate [extracellular] + urate [cytosol] | several | - | SLC22A12 | - Closed in the default model.
Transport of 15-Keto-Prostaglandin F2A, Lactate Antiport | L-lactate [extracellular] + 15-Keto-Prostaglandin F2A [cytosol] <=> L-lactate [cytosol] + 15-Keto-Prostaglandin F2A [extracellular] | several | 3.1.1.4 | - | 11997326
MAR05411 | H+ [cytosol] + L-lactate [cytosol] => H+ [mitochondria] + L-lactate [mitochondria] | several | - | SLC16A1 | 12811560, 18305372 Closed in the default model.
MAR03007 | H+ [cytosol] + L-lactate [cytosol] => H+ [peroxisome] + L-lactate [peroxisome] | several | - | SLC16A1 | 12739169, 18305372 Closed in the default model.
Lactate Transport | L-lactate [peroxisome] => L-lactate [cytosol] | several | - | - | 17173541
Transport of L-Lactate via Diffusion, Mitochondrial | L-lactate [cytosol] => L-lactate [mitochondria] | several | 2.3.1.21 | AQP9 | 12096044, 16126913, 9733774 Closed in the default model.
Transport of Prostaglandin A2, Lactate Antiport | L-lactate [extracellular] + prostaglandin A2 [cytosol] <=> L-lactate [cytosol] + prostaglandin A2 [extracellular] | several | - | - | 11997326
Transport of Prostaglandin J2, Lactate Antiport | L-lactate [extracellular] + prostaglandin J2 [cytosol] <=> L-lactate [cytosol] + prostaglandin J2 [extracellular] | several | - | - | 11997326
Transport of Prostaglandin E3, Lactate Antiport | L-lactate [extracellular] + prostaglandin E3 [cytosol] <=> L-lactate [cytosol] + prostaglandin E3 [extracellular] | several | - | - | 11997326
Transport of 6-Oxo-Prostaglandin F1Alpha, Lactate Antiport | 6-oxo-prostaglandin F1alpha [cytosol] + L-lactate [extracellular] <=> L-lactate [cytosol] + 6-oxo-prostaglandin F1alpha [extracellular] | several | - | - | 11997326
Transport of 15-Deoxy-Pgd2, Antiport with Lactate | 15-deoxy-PGD2 [cytosol] + L-lactate [extracellular] <=> L-lactate [cytosol] + 15-deoxy-PGD2 [extracellular] | several | - | - | 11997326
MAR06193 | glutathionyl-leukotriene C4 [cytosol] + HCO3- [cytosol] + prostaglandin E3 [extracellular] => glutathionyl-leukotriene C4 [extracellular] + HCO3- [extracellular] + prostaglandin E3 [cytosol] | several | - | SLCO1B1 | 14579113, 11076396 Closed in the default model.
MAR06269 | prostaglandin E3 [cytosol] => prostaglandin E3 [extracellular] | several | - | - | 12883891, 12856180, 11023036, 1554704, 18021224, 4553030, 793184, 8725559, 8781017, 12739169 Closed in the default model.
MAR06194 | HCO3- [cytosol] + prostaglandin E3 [extracellular] + S-glutathionyl-2-4-dinitrobenzene [cytosol] => HCO3- [extracellular] + prostaglandin E3 [cytosol] + S-glutathionyl-2-4-dinitrobenzene [extracellular] | several | - | SLCO1B1 | 14579113, 11076396 Closed in the default model.
Transport of Prostaglandin E3, Intracellular | prostaglandin E3 [nucleus] <=> prostaglandin E3 [cytosol] | several | - | - | -
MAR06195 | HCO3- [cytosol] + prostaglandin E3 [extracellular] + S-glutathionyl-ethacrynic acid [cytosol] => HCO3- [extracellular] + prostaglandin E3 [cytosol] + S-glutathionyl-ethacrynic acid [extracellular] | several | - | SLCO1B1 | 14579113, 11076396 Closed in the default model.
MAR06234 | GSH [cytosol] + HCO3- [cytosol] + prostaglandin E3 [extracellular] => GSH [extracellular] + HCO3- [extracellular] + prostaglandin E3 [cytosol] | several | - | SLCO2A1 | 11076394, 11076396, 14579113 Closed in the default model.
MAR06166 | glutathionyl-leukotriene C4 [cytosol] + HCO3- [cytosol] + prostaglandin A2 [extracellular] => glutathionyl-leukotriene C4 [extracellular] + HCO3- [extracellular] + prostaglandin A2 [cytosol] | several | - | SLCO1B1 | 14579113, 11076396 Closed in the default model.
MAR06260 | prostaglandin A2 [cytosol] => prostaglandin A2 [extracellular] | several | - | - | 12883891, 12856180, 11023036, 1554704, 18021224, 4553030, 793184, 8725559, 8781017, 12739169 Closed in the default model.
MAR06167 | HCO3- [cytosol] + prostaglandin A2 [extracellular] + S-glutathionyl-2-4-dinitrobenzene [cytosol] => HCO3- [extracellular] + prostaglandin A2 [cytosol] + S-glutathionyl-2-4-dinitrobenzene [extracellular] | several | - | SLCO1B1 | 14579113, 11076396 Closed in the default model.
MAR06168 | HCO3- [cytosol] + prostaglandin A2 [extracellular] + S-glutathionyl-ethacrynic acid [cytosol] => HCO3- [extracellular] + prostaglandin A2 [cytosol] + S-glutathionyl-ethacrynic acid [extracellular] | several | - | SLCO1B1 | 14579113, 11076396 Closed in the default model.
MAR06225 | GSH [cytosol] + HCO3- [cytosol] + prostaglandin A2 [extracellular] => GSH [extracellular] + HCO3- [extracellular] + prostaglandin A2 [cytosol] | several | - | SLCO2A1 | 11076394, 11076396, 14579113 Closed in the default model.
MAR05446 | ATP [cytosol] + H2O [cytosol] + urate [cytosol] => ADP [cytosol] + H+ [cytosol] + Pi [cytosol] + urate [extracellular] | several | - | ABCC4 | 16586096
MAR09198 | urate [extracellular] => urate [cytosol] | several | - | SLC2A9 | - Closed in the default model.
MAR06017 | propanoate [cytosol] + pyruvate [extracellular] => propanoate [extracellular] + pyruvate [cytosol] | several | - | SLC16A8 or SLC16A6 or SLC16A7 or SLC16A3 or SLC16A1 or SLC16A4 or SLC16A5 | 12739169 Closed in the default model.
MAR06010 | 2-hydroxybutyrate [cytosol] + propanoate [extracellular] => 2-hydroxybutyrate [extracellular] + propanoate [cytosol] | several | - | SLC16A8 or SLC16A6 or SLC16A7 or SLC16A3 or SLC16A1 or SLC16A4 or SLC16A5 | 12739169 Closed in the default model.
MAR06044 | propanoate [cytosol] + retinoate [extracellular] => propanoate [extracellular] + retinoate [cytosol] | several | - | SLC16A8 or SLC16A6 or SLC16A7 or SLC16A3 or SLC16A1 or SLC16A4 or SLC16A5 | 12739169 Closed in the default model.
MAR06045 | (R)-3-hydroxybutanoate [cytosol] + propanoate [extracellular] => (R)-3-hydroxybutanoate [extracellular] + propanoate [cytosol] | several | - | SLC16A8 or SLC16A6 or SLC16A7 or SLC16A3 or SLC16A1 or SLC16A4 or SLC16A5 | 12739169 Closed in the default model.
Propionate Transport, Diffusion | propanoate [cytosol] => propanoate [mitochondria] | several | - | - | 8135845 Closed in the default model.
Propionate Transport, Diffusion | propanoate [extracellular] => propanoate [cytosol] | several | - | - | 8135845 Closed in the default model.
Propionate Transport by Smct1 | Na+ [extracellular] + propanoate [extracellular] => Na+ [cytosol] + propanoate [cytosol] | several | - | SLC5A8 | - Closed in the default model.
MAR06052 | (R)-3-hydroxybutanoate [cytosol] + butyrate [extracellular] => (R)-3-hydroxybutanoate [extracellular] + butyrate [cytosol] | several | - | SLC16A8 or SLC16A6 or SLC16A7 or SLC16A3 or SLC16A1 or SLC16A4 or SLC16A5 | 12739169 Closed in the default model.
Butyrate Transport by Smct1 | butyrate [extracellular] + Na+ [extracellular] => butyrate [cytosol] + Na+ [cytosol] | several | - | SLC5A8 | - Closed in the default model.
MAR05292 | acetate [cytosol] <=> acetate [mitochondria] | several | - | SLC16A12 or SLC16A9 or SLC16A13 | 11004451, 911815
MAR08496 | acetate [cytosol] <=> acetate [Golgi apparatus] | several | - | SLC16A12 or SLC16A9 or SLC16A13 | -
Acetate Mitochondrial Transport via Proton Symport | acetate [cytosol] + H+ [cytosol] => acetate [mitochondria] + H+ [mitochondria] | several | 2.1.1.4 | - | 10198029, 15755952 Closed in the default model.
MAR06053 | (R)-3-hydroxybutanoate [cytosol] + retinoate [extracellular] => (R)-3-hydroxybutanoate [extracellular] + retinoate [cytosol] | several | - | SLC16A8 or SLC16A6 or SLC16A7 or SLC16A3 or SLC16A1 or SLC16A4 or SLC16A5 | 12739169 Closed in the default model.
MAR08670 | 2 chloride [extracellular] + formate [cytosol] => 2 chloride [cytosol] + formate [extracellular] | several | - | SLC26A6 | - Closed in the default model.
MAR04944 | formate [cytosol] <=> formate [mitochondria] | several | - | SLC19A1 | 11300510, 16171773, 18288723, 3768436, 911815
MAR08871 | formate [cytosol] <=> formate [nucleus] | several | - | - | -
MAR04942 | formate [cytosol] <=> formate [endoplasmic reticulum] | several | - | SLC19A1 | 11300510, 16171773, 18288723, 3768436, 911815
MAR06532 | 2 chloride [extracellular] + HCO3- [cytosol] => 2 chloride [cytosol] + HCO3- [extracellular] | several | - | SLC4A8 or SLC4A10 or SLC26A6 | - Closed in the default model.
MAR06534 | chloride [extracellular] + 2 HCO3- [cytosol] => chloride [cytosol] + 2 HCO3- [extracellular] | several | - | SLC26A8 or SLC26A7 or SLC26A2 or SLC26A9 | - Closed in the default model.
MAR08671 | chloride [extracellular] + 2 iodide [cytosol] => chloride [cytosol] + 2 iodide [extracellular] | several | - | SLC26A4 | - Closed in the default model.
MAR06989 | iodide [extracellular] + Na+ [extracellular] => iodide [cytosol] + Na+ [cytosol] | several | - | SLC5A5 | - Closed in the default model.
MAR07739 | iodide [cytosol] => iodide [extracellular] | several | - | SLC5A8 | - Closed in the default model.
MAR08924 | iodide [extracellular] + 2 Na+ [extracellular] => iodide [cytosol] + 2 Na+ [cytosol] | several | - | SLC5A5 | - Closed in the default model.
MAR06990 | iodide [cytosol] <=> iodide [endoplasmic reticulum] | several | - | - | -
MAR09591 | alanine [extracellular] + chloride [extracellular] + 2 Na+ [extracellular] => alanine [cytosol] + chloride [cytosol] + 2 Na+ [cytosol] | several | - | SLC6A9 or SLC6A14 | - Closed in the default model.
MAR05458 | alanine [cytosol] + glycine [extracellular] => alanine [extracellular] + glycine [cytosol] | several | - | SLC7A5 or SLC7A10 or SLC3A2 | 14770309, 14770310 Closed in the default model.
MAR05077 | alanine [extracellular] => alanine [cytosol] | several | - | (SLC7A8 and SLC3A2) or SLC7A2 or SLC7A5 or SLC36A1 or SLC7A10 or SLC7A1 or SLC43A1 or SLC7A7 or SLC7A3 or SLC43A2 | 12930836, 16288981, 911815, 10049700, 10574970, 11389679, 11557028, 11564694, 12824232, 14574404 Closed in the default model.
MAR05473 | alanine [cytosol] + glutamine [extracellular] => alanine [extracellular] + glutamine [cytosol] | several | - | SLC7A5 or SLC7A10 or SLC3A2 | 14770309, 14770310 Closed in the default model.
MAR05305 | alanine [extracellular] + Na+ [extracellular] => alanine [cytosol] + Na+ [cytosol] | several | - | SLC7A2 or SLC6A15 or SLC1A5 or SLC38A1 or SLC1A4 or SLC38A2 or SLC38A4 or SLC7A1 or SLC7A3 or SLC6A19 or SLC6A14 | 12845534, 10823827, 11452978, 15632147 Closed in the default model.
MAR05474 | alanine [cytosol] + serine [extracellular] <=> alanine [extracellular] + serine [cytosol] | several | - | SLC7A5 | 14770309, 14770310
MAR05307 | alanine [extracellular] + H+ [cytosol] + 2 Na+ [extracellular] => alanine [cytosol] + H+ [extracellular] + 2 Na+ [cytosol] | several | - | SLC38A5 or SLC38A3 | - Closed in the default model.
MAR05475 | alanine [cytosol] + methionine [extracellular] <=> alanine [extracellular] + methionine [cytosol] | several | - | SLC7A5 | 14770309, 14770310
MAR05476 | alanine [cytosol] + tryptophan [extracellular] <=> alanine [extracellular] + tryptophan [cytosol] | several | - | SLC7A5 | 14770309, 14770310
MAR05477 | alanine [cytosol] + phenylalanine [extracellular] <=> alanine [extracellular] + phenylalanine [cytosol] | several | - | SLC7A5 | 14770309, 14770310
MAR05478 | alanine [cytosol] + tyrosine [extracellular] <=> alanine [extracellular] + tyrosine [cytosol] | several | - | SLC7A5 | 14770309, 14770310
MAR05479 | alanine [cytosol] + cysteine [extracellular] <=> alanine [extracellular] + cysteine [cytosol] | several | - | SLC7A5 | 14770309, 14770310
MAR05480 | alanine [cytosol] + leucine [extracellular] <=> alanine [extracellular] + leucine [cytosol] | several | - | SLC7A5 | 14770309, 14770310
MAR05481 | alanine [cytosol] + proline [extracellular] <=> alanine [extracellular] + proline [cytosol] | several | - | SLC7A5 | 14770309, 14770310
MAR05482 | alanine [cytosol] + asparagine [extracellular] <=> alanine [extracellular] + asparagine [cytosol] | several | - | SLC7A5 | 14770309, 14770310
MAR05483 | alanine [cytosol] + valine [extracellular] <=> alanine [extracellular] + valine [cytosol] | several | - | SLC7A5 | 14770309, 14770310
MAR05484 | alanine [cytosol] + threonine [extracellular] <=> alanine [extracellular] + threonine [cytosol] | several | - | SLC7A5 | 14770309, 14770310
MAR05485 | alanine [cytosol] + homoserine [extracellular] <=> alanine [extracellular] + homoserine [cytosol] | several | - | SLC7A5 | 14770309, 14770310
MAR05486 | alanine [cytosol] + isoleucine [extracellular] <=> alanine [extracellular] + isoleucine [cytosol] | several | - | SLC7A5 | 14770309, 14770310
MAR05602 | alanine [extracellular] + glycine [cytosol] + Na+ [extracellular] => alanine [cytosol] + glycine [extracellular] + Na+ [cytosol] | several | - | SLC7A6 or SLC7A5 | 14770309, 14770310
MAR05587 | alanine [cytosol] + glycine [extracellular] + Na+ [extracellular] => alanine [extracellular] + glycine [cytosol] + Na+ [cytosol] | several | - | SLC7A6 or SLC7A5 | 14770309, 14770310
MAR05603 | alanine [extracellular] + glutamine [cytosol] + Na+ [extracellular] => alanine [cytosol] + glutamine [extracellular] + Na+ [cytosol] | several | - | SLC7A6 or SLC1A5 | 14770309, 14770310
MAR05618 | alanine [cytosol] + glutamine [extracellular] + Na+ [extracellular] => alanine [extracellular] + glutamine [cytosol] + Na+ [cytosol] | several | - | SLC7A6 or SLC1A5 | 14770309, 14770310
MAR05604 | alanine [extracellular] + Na+ [extracellular] + serine [cytosol] => alanine [cytosol] + Na+ [cytosol] + serine [extracellular] | several | - | SLC7A6 or SLC1A5 or SLC1A4 | 14770309, 14770310
MAR05633 | alanine [cytosol] + Na+ [extracellular] + serine [extracellular] => alanine [extracellular] + Na+ [cytosol] + serine [cytosol] | several | - | SLC7A6 or SLC1A5 or SLC1A4 | 14770309, 14770310
MAR05605 | alanine [extracellular] + methionine [cytosol] + Na+ [extracellular] => alanine [cytosol] + methionine [extracellular] + Na+ [cytosol] | several | - | SLC7A6 or SLC7A5 | 14770309, 14770310
MAR05648 | alanine [cytosol] + methionine [extracellular] + Na+ [extracellular] => alanine [extracellular] + methionine [cytosol] + Na+ [cytosol] | several | - | SLC7A6 or SLC7A5 | 14770309, 14770310
MAR05606 | alanine [extracellular] + Na+ [extracellular] + tryptophan [cytosol] => alanine [cytosol] + Na+ [cytosol] + tryptophan [extracellular] | several | - | SLC7A6 or SLC7A5 | 14770309, 14770310
MAR05663 | alanine [cytosol] + Na+ [extracellular] + tryptophan [extracellular] => alanine [extracellular] + Na+ [cytosol] + tryptophan [cytosol] | several | - | SLC7A6 or SLC7A5 | 14770309, 14770310
MAR05607 | alanine [extracellular] + Na+ [extracellular] + phenylalanine [cytosol] => alanine [cytosol] + Na+ [cytosol] + phenylalanine [extracellular] | several | - | SLC7A6 or SLC7A5 | 14770309, 14770310
MAR05678 | alanine [cytosol] + Na+ [extracellular] + phenylalanine [extracellular] => alanine [extracellular] + Na+ [cytosol] + phenylalanine [cytosol] | several | - | SLC7A6 | 14770309, 14770310 Closed in the default model.
MAR05608 | alanine [extracellular] + Na+ [extracellular] + tyrosine [cytosol] => alanine [cytosol] + Na+ [cytosol] + tyrosine [extracellular] | several | - | SLC7A6 or SLC7A5 | 14770309, 14770310
MAR05693 | alanine [cytosol] + Na+ [extracellular] + tyrosine [extracellular] => alanine [extracellular] + Na+ [cytosol] + tyrosine [cytosol] | several | - | SLC7A6 | 14770309, 14770310 Closed in the default model.
MAR05609 | alanine [extracellular] + cysteine [cytosol] + Na+ [extracellular] => alanine [cytosol] + cysteine [extracellular] + Na+ [cytosol] | several | - | SLC7A6 or SLC1A5 or SLC1A4 | 14770309, 14770310
MAR05708 | alanine [cytosol] + cysteine [extracellular] + Na+ [extracellular] => alanine [extracellular] + cysteine [cytosol] + Na+ [cytosol] | several | - | SLC7A6 or SLC1A5 or SLC1A4 | 14770309, 14770310
MAR05610 | alanine [extracellular] + leucine [cytosol] + Na+ [extracellular] => alanine [cytosol] + leucine [extracellular] + Na+ [cytosol] | several | - | SLC7A6 or SLC7A5 | 14770309, 14770310
MAR05723 | alanine [cytosol] + leucine [extracellular] + Na+ [extracellular] => alanine [extracellular] + leucine [cytosol] + Na+ [cytosol] | several | - | SLC7A6 | 14770309, 14770310 Closed in the default model.
MAR05611 | alanine [extracellular] + Na+ [extracellular] + proline [cytosol] => alanine [cytosol] + Na+ [cytosol] + proline [extracellular] | several | - | SLC7A6 or SLC7A5 | 14770309, 14770310

Subsystem: Transport reactions